A KEGG organism pathway
Organism: Vibrio sp. sp1 (Prokaryotes > Bacteria > other Gammaproteobacteria > Vibrio)
Derived from the reference map by orthology, which does not show that the pathway is active here.

Interactions and regulation (reference wiring, genes placed by orthology)
- H9L11_02265 [cheA] activates cheY/H9L11_14120 [cheY], H9L11_02260 [cheB] and H9L11_01390 [cheV] group (H9L11_01390 [cheV], H9L11_10940 [cheV], H9L11_19095 [cheV], H9L11_21770 [cheV]) by phosphorylation.
- H9L11_02260 [cheB] activates and inhibits H9L11_00680 [mcp] group (H9L11_00680 [mcp], H9L11_00730 [mcp], H9L11_01950 [mcp], H9L11_04315 [mcp], H9L11_07835 [mcp], H9L11_08935 [mcp], H9L11_11825 [mcp], H9L11_12395 [mcp], H9L11_12440 [mcp], H9L11_14470 [mcp], H9L11_15185 [mcp], H9L11_17105 [mcp], H9L11_17590 [mcp], H9L11_18455 [mcp], H9L11_18605 [mcp], H9L11_18665 [mcp], H9L11_19440 [mcp], H9L11_19685 [mcp], H9L11_20015 [mcp], H9L11_20710 [mcp], H9L11_21340 [mcp], H9L11_22855 [mcp]) and H9L11_19865 [aer]/H9L11_22820 [aer] by demethylation.
- H9L11_19865 [aer]/H9L11_22820 [aer] activates the complex of H9L11_02245 [cheW]/H9L11_02250 [cheW] + H9L11_02265 [cheA].
- H9L11_00680 [mcp] group activates the complex of H9L11_02245 [cheW]/H9L11_02250 [cheW] + H9L11_02265 [cheA].
- cheY/H9L11_14120 [cheY] acts indirectly on the complex of fliN + fliM + fliG/H9L11_18255 [fliG].
- The complex of fliN + fliM + fliG/H9L11_18255 [fliG] acts indirectly on the complex of pomA/motA + H9L11_10455 [motB]/H9L11_18145 [motB].
- H9L11_10945 [cheR] activates and inhibits H9L11_00680 [mcp] group and H9L11_19865 [aer]/H9L11_22820 [aer] by methylation.
- H9L11_02270 [cheZ] inhibits cheY/H9L11_14120 [cheY] by dephosphorylation.
- H9L11_04875 [cheX] inhibits cheY/H9L11_14120 [cheY] by dephosphorylation.
- fliN inhibits cheY/H9L11_14120 [cheY] by dephosphorylation.
- Maltose activates malE.
- D-Ribose activates rbsB.

Genes
- H9L11_00680: HAMP domain-containing protein [K03406]
- H9L11_00730: methyl-accepting chemotaxis protein [K03406]
- H9L11_01950: methyl-accepting chemotaxis protein [K03406]
- H9L11_04315: cache domain-containing protein [K03406]
- H9L11_07835: methyl-accepting chemotaxis protein [K03406]
- H9L11_08935: methyl-accepting chemotaxis protein [K03406]
- H9L11_11825: methyl-accepting chemotaxis protein [K03406]
- H9L11_12395: methyl-accepting chemotaxis protein [K03406]
- H9L11_12440: methyl-accepting chemotaxis protein [K03406]
- H9L11_14470: methyl-accepting chemotaxis protein [K03406]
- H9L11_15185: methyl-accepting chemotaxis protein [K03406]
- H9L11_17105: cache domain-containing protein [K03406]
- H9L11_17590: methyl-accepting chemotaxis protein [K03406]
- H9L11_18455: methyl-accepting chemotaxis protein [K03406]
- H9L11_18605: methyl-accepting chemotaxis protein [K03406]
- H9L11_18665: methyl-accepting chemotaxis protein [K03406]
- H9L11_19440: methyl-accepting chemotaxis protein [K03406]
- H9L11_19685: methyl-accepting chemotaxis protein [K03406]
- H9L11_20015: PAS domain-containing protein [K03406]
- H9L11_20710: methyl-accepting chemotaxis protein [K03406]
- H9L11_21340: methyl-accepting chemotaxis protein [K03406]
- H9L11_22855: methyl-accepting chemotaxis protein [K03406]
- H9L11_19865: methyl-accepting chemotaxis protein [K03776]
- H9L11_22820: methyl-accepting chemotaxis protein [K03776]
- malE (H9L11_18910): (GenBank) maltose/maltodextrin ABC transporter substrate-binding protein MalE [K10108]
- rbsB (H9L11_22060): (GenBank) ribose ABC transporter substrate-binding protein RbsB [K10439]
- H9L11_02265: chemotaxis protein CheA [K03407; EC 2.7.13.3]
- H9L11_02245: chemotaxis protein CheW [K03408]
- H9L11_02250: chemotaxis protein CheW [K03408]
- cheY (H9L11_02275): (GenBank) chemotaxis response regulator CheY [K03413]
- H9L11_14120: response regulator [K03413]
- H9L11_02270: protein phosphatase CheZ [K03414]
- H9L11_04875: chemotaxis protein CheX [K03409]
- H9L11_02260: chemotaxis response regulator protein-glutamate methylesterase [K03412; EC 3.1.1.61, 3.5.1.44]
- H9L11_01390: chemotaxis protein CheV [K03415]
- H9L11_10940: chemotaxis protein CheV [K03415]
- H9L11_19095: chemotaxis protein CheV [K03415]
- H9L11_21770: chemotaxis protein CheV [K03415]
- H9L11_10945: protein-glutamate O-methyltransferase [K00575; EC 2.1.1.80]
- fliG (H9L11_02365): (GenBank) flagellar motor switch protein FliG [K02410]
- H9L11_18255: flagellar motor switch protein FliG [K02410]
- fliM (H9L11_02330): (GenBank) flagellar motor switch protein FliM [K02416]
- fliN (H9L11_02325): (GenBank) flagellar motor switch protein FliN [K02417]
- fliN (H9L11_18225): (GenBank) flagellar motor switch protein FliN [K02417]
- pomA (H9L11_10450): (GenBank) flagellar motor protein PomA [K02556]
- motA (H9L11_18150): (GenBank) flagellar motor stator protein MotA [K02556]
- H9L11_10455: flagellar motor protein MotB [K02557]
- H9L11_18145: OmpA family protein [K02557]

Name of this pathway: Bacterial chemotaxis - Vibrio sp. sp1
KEGG pathway vip02030
Class: Cellular Processes > Cell motility

Chemotaxis is the process by which cells sense chemical gradients in their environment and then move towards more favorable conditions. In chemotaxis, events at the receptors control autophosphorylation of the CheA histidine kinase, and the phosphohistidine is the substrate for the response regulator CheY, which catalyzes the transfer of the phosphoryl group to a conserved aspartate. The resulting CheY-P can interact with the switch mechanism in the motor. This interaction causes a change in behavior, such as in direction or speed of rotation of flagella.
